gapfilled_cpd15540_c0 (C-CoMP-STC/GEM-mit1002): 2-methylcitrate cycle II
Organism: an organism or community that the file does not name
3 reactions.
The model file names no subsystems; reactions are grouped by the subsystem or pathway that their identifiers have in BiGG, VMH, KEGG or MetaCyc, so a group may be only a fragment of its pathway.

- H2O + Oxaloacetate + Propionyl-CoA -> CoA + H+ + (1S,2S)-2-hydroxy-1-methylpropane-1,2,3-tricarboxylate in the cytosol. 2-methylcitrate synthase (EC 2.3.3.5), no gene assigned.
- (1S,2S)-2-hydroxy-1-methylpropane-1,2,3-tricarboxylate <-> H2O + (1E)-1-methylprop-1-ene-1,2,3-tricarboxylate in the cytosol. 2-methylcitrate dehydratase (2-methyl-trans-aconitate forming) (EC 4.2.1.117), no gene assigned.
- (1E)-1-methylprop-1-ene-1,2,3-tricarboxylate <-> cis-2-Methylaconitate in the cytosol. 2-methylaconitate isomerase, no gene assigned.